# Carbon metabolism - Pieris napi (green-veined white)
KEGG pathway pnap01200
Organism: Pieris napi (green-veined white) (Eukaryotes > Animals > Insects > Lepidoptera)
Genes are placed on KEGG's reference pathway by orthology. The organism may not use every step.
Class: Pathway map

Carbon metabolism is the most basic aspect of life. This map presents an overall view of central carbon metabolism, where the number of carbons is shown for each compound denoted by a circle, excluding a cofactor (CoA, CoM, THF, or THMPT) that is replaced by an asterisk. The map contains carbon utilization pathways of glycolysis (map00010), pentose phosphate pathway (map00030), and citrate cycle (map00020), and six known carbon fixation pathways (map00710 and map00720) as well as some pathways of methane metabolism (map00680). The six carbon fixation pathways are: (1) reductive pentose phosphate cycle (Calvin cycle) in plants and cyanobacteria that perform oxygenic photosynthesis, (2) reductive citrate cycle in photosynthetic green sulfur bacteria and some chemolithoautotrophs, (3) 3-hydroxypropionate bi-cycle in photosynthetic green nonsulfur bacteria, two variants of 4-hydroxybutyrate pathways in Crenarchaeota called (4) hydroxypropionate-hydroxybutyrate cycle and (5) dicarboxylate-hydroxybutyrate cycle, and (6) reductive acetyl-CoA pathway in methanogenic bacteria.

## Pentose phosphate pathway (Pentose phosphate cycle) (module M00004, complete in this genome)
1) beta-D-Glucose 6-phosphate => D-Glucono-1,5-lactone 6-phosphate. beta-D-Glucose 6-phosphate + NADP+ <=> D-Glucono-1,5-lactone 6-phosphate + NADPH + H+ (R02736, EC 1.1.1.363, 1.1.1.49). Catalysed by glucose-6-phosphate 1-dehydrogenase: Zw (125053025). Alternatively: beta-D-Glucose 6-phosphate + NAD+ <=> D-Glucono-1,5-lactone 6-phosphate + NADH + H+ (R10907, EC 1.1.1.363). Catalysed by glucose-6-phosphate 1-dehydrogenase: Zw.
2) D-Glucono-1,5-lactone 6-phosphate => 6-Phospho-D-gluconate. D-Glucono-1,5-lactone 6-phosphate + H2O <=> 6-Phospho-D-gluconate (R02035, EC 3.1.1.31). Catalysed by 6-phosphogluconolactonase: 6pgl (125052891).
3) 6-Phospho-D-gluconate => D-Ribulose 5-phosphate. 6-Phospho-D-gluconate + NADP+ <=> D-Ribulose 5-phosphate + CO2 + NADPH + H+ (R01528, EC 1.1.1.44). Catalysed by 6-phosphogluconate dehydrogenase: Pgd (125062244). Alternatively: 6-Phospho-D-gluconate + NAD+ <=> D-Ribulose 5-phosphate + CO2 + NADH + H+ (R10221, EC 1.1.1.343). Catalysed by 6-phosphogluconate dehydrogenase: Pgd.
4) D-Ribulose 5-phosphate <=> D-Xylulose 5-phosphate (R01529, EC 5.1.3.1). Catalysed by ribulose-phosphate 3-epimerase: Rpe (125063362).
5) From the product of step 3: D-Ribulose 5-phosphate <=> D-Ribose 5-phosphate. D-Ribose 5-phosphate <=> D-Ribulose 5-phosphate (R01056, EC 5.3.1.6). Catalysed by ribose 5-phosphate isomerase A: Rpi (125061163).
6) D-Ribose 5-phosphate + D-Xylulose 5-phosphate <=> Sedoheptulose 7-phosphate + D-Glyceraldehyde 3-phosphate. Sedoheptulose 7-phosphate + D-Glyceraldehyde 3-phosphate <=> D-Ribose 5-phosphate + D-Xylulose 5-phosphate (R01641, EC 2.2.1.1). Catalysed by transketolase: 125051480.
7) Sedoheptulose 7-phosphate + D-Glyceraldehyde 3-phosphate <=> D-Erythrose 4-phosphate + D-Fructose 6-phosphate (R08575, EC 2.2.1.2). Catalysed by transaldolase: Taldo (125061262).
8) D-Erythrose 4-phosphate + D-Xylulose 5-phosphate <=> D-Fructose 6-phosphate + D-Glyceraldehyde 3-phosphate. D-Fructose 6-phosphate + D-Glyceraldehyde 3-phosphate <=> D-Erythrose 4-phosphate + D-Xylulose 5-phosphate (R01067, EC 2.2.1.1). Catalysed by transketolase: 125051480.
9) D-Fructose 6-phosphate <=> alpha-D-Glucose 6-phosphate. alpha-D-Glucose 6-phosphate <=> D-Fructose 6-phosphate (R13199, EC 5.3.1.9). Catalysed by glucose-6-phosphate isomerase: Pgi (125050185).
10) alpha-D-Glucose 6-phosphate <=> beta-D-Glucose 6-phosphate (R02739, EC 5.3.1.9). Catalysed by glucose-6-phosphate isomerase: Pgi.

## Glycolysis (Embden-Meyerhof pathway), glucose => pyruvate (module M00001, complete in this genome)
1) alpha-D-Glucose => alpha-D-Glucose 6-phosphate. ATP + alpha-D-Glucose <=> ADP + alpha-D-Glucose 6-phosphate (R01786, EC 2.7.1.1). Catalysed by hexokinase: Hex-A (125063007). Alternatively: alpha-D-Glucose + ADP <=> alpha-D-Glucose 6-phosphate + AMP (R09085, EC 2.7.1.147). Catalysed by ADP-dependent glucokinase: 125051647.
2) alpha-D-Glucose 6-phosphate <=> D-Fructose 6-phosphate. Reaction R13199 (Pgi), as in step 9 of module M00004.
3) D-Fructose 6-phosphate => D-Fructose 1,6-bisphosphate. ATP + D-Fructose 6-phosphate <=> ADP + D-Fructose 1,6-bisphosphate (R00756, EC 2.7.1.11). Catalysed by 6-phosphofructokinase 1: Pfk (125063322).
4) D-Fructose 1,6-bisphosphate <=> Glycerone phosphate + D-Glyceraldehyde 3-phosphate (R01068, EC 4.1.2.13). Catalysed by fructose-bisphosphate aldolase, class I: 125053798, Ald1 (125055742).
5) Glycerone phosphate <=> D-Glyceraldehyde 3-phosphate. D-Glyceraldehyde 3-phosphate <=> Glycerone phosphate (R01015, EC 5.3.1.1). Catalysed by triosephosphate isomerase (TIM): Tpi (125050482).
6) D-Glyceraldehyde 3-phosphate <=> 3-Phospho-D-glyceroyl phosphate. D-Glyceraldehyde 3-phosphate + Orthophosphate + NAD+ <=> 3-Phospho-D-glyceroyl phosphate + NADH + H+ (R01061, EC 1.2.1.12). Catalysed by glyceraldehyde 3-phosphate dehydrogenase (phosphorylating): 125060782.
7) 3-Phospho-D-glyceroyl phosphate <=> 3-Phospho-D-glycerate. ATP + 3-Phospho-D-glycerate <=> ADP + 3-Phospho-D-glyceroyl phosphate (R01512, EC 2.7.2.3). Catalysed by phosphoglycerate kinase: Pgk (125055821).
8) 3-Phospho-D-glycerate <=> 2-Phospho-D-glycerate. 2-Phospho-D-glycerate <=> 3-Phospho-D-glycerate (R01518, EC 5.4.2.11). Catalysed by 2,3-bisphosphoglycerate-dependent phosphoglycerate mutase: Pglym (125054033).
9) 2-Phospho-D-glycerate <=> Phosphoenolpyruvate. 2-Phospho-D-glycerate <=> Phosphoenolpyruvate + H2O (R00658, EC 4.2.1.11). Catalysed by enolase 1/2/3: Eno (125048542), 125062246.
10) Phosphoenolpyruvate => Pyruvate. ATP + Pyruvate <=> ADP + Phosphoenolpyruvate (R00200, EC 2.7.1.40). Catalysed by pyruvate kinase: 125048494, 125053201.

## Citrate cycle (TCA cycle, Krebs cycle) (module M00009, complete in this genome)
1) Acetyl-CoA + Oxaloacetate <=> Citrate. Citrate + CoA <=> Acetyl-CoA + H2O + Oxaloacetate (R00351, EC 2.3.3.1). Catalysed by citrate synthase: kdn (125062315).
2) Citrate => Isocitrate. Citrate <=> cis-Aconitate + H2O (R01325, EC 4.2.1.3). Catalysed by aconitate hydratase: mAcon1 (125051340), 125061200. Then: Isocitrate <=> cis-Aconitate + H2O (R01900, EC 4.2.1.3). Catalysed by aconitate hydratase: mAcon1, 125061200. Alternatively: Citrate <=> Isocitrate (R01324, EC 4.2.1.3). Catalysed by aconitate hydratase: mAcon1, 125061200.
3) Isocitrate => 2-Oxoglutarate. Isocitrate + NADP+ <=> Oxalosuccinate + NADPH + H+ (R01899, EC 1.1.1.42). Catalysed by isocitrate dehydrogenase: Idh (125052944), 125061752. Then: Oxalosuccinate <=> 2-Oxoglutarate + CO2 (R00268, EC 1.1.1.42). Catalysed by isocitrate dehydrogenase: Idh, 125061752. Alternatively: Isocitrate + NADP+ <=> 2-Oxoglutarate + CO2 + NADPH + H+ (R00267, EC 1.1.1.42). Catalysed by isocitrate dehydrogenase: Idh, 125061752. Alternatively: Isocitrate + NAD+ <=> 2-Oxoglutarate + CO2 + NADH + H+ (R00709, EC 1.1.1.41). Catalysed by isocitrate dehydrogenase (NAD+): Idh3a (125050646), Idh3g (125055142), Idh3b (125063532).
4) 2-Oxoglutarate + Enzyme N6-(lipoyl)lysine => [Dihydrolipoyllysine-residue succinyltransferase] S-succinyldihydrolipoyllysine. 2-Oxoglutarate + Thiamin diphosphate <=> 3-Carboxy-1-hydroxypropyl-ThPP + CO2 (R00621, EC 1.2.4.2). Catalysed by 2-oxoglutarate dehydrogenase E1 component: 125049385, Nc73EF (125055678). Then: 3-Carboxy-1-hydroxypropyl-ThPP + Enzyme N6-(lipoyl)lysine <=> [Dihydrolipoyllysine-residue succinyltransferase] S-succinyldihydrolipoyllysine + Thiamin diphosphate (R03316, EC 1.2.4.2). Catalysed by 2-oxoglutarate dehydrogenase E1 component: 125049385, Nc73EF. Alternatively: 2-Oxoglutarate + Enzyme N6-(lipoyl)lysine <=> [Dihydrolipoyllysine-residue succinyltransferase] S-succinyldihydrolipoyllysine + CO2 (R01700, EC 1.2.4.2). Catalysed by 2-oxoglutarate dehydrogenase E1 component: 125049385, Nc73EF.
5) [Dihydrolipoyllysine-residue succinyltransferase] S-succinyldihydrolipoyllysine => Succinyl-CoA + Enzyme N6-(dihydrolipoyl)lysine. Succinyl-CoA + Enzyme N6-(dihydrolipoyl)lysine <=> CoA + [Dihydrolipoyllysine-residue succinyltransferase] S-succinyldihydrolipoyllysine (R02570, EC 2.3.1.61). Catalysed by 2-oxoglutarate dehydrogenase E2 component (dihydrolipoamide succinyltransferase): 125058106, 125058322.
6) Enzyme N6-(dihydrolipoyl)lysine => Enzyme N6-(lipoyl)lysine. Enzyme N6-(dihydrolipoyl)lysine + NAD+ <=> Enzyme N6-(lipoyl)lysine + NADH + H+ (R07618, EC 1.8.1.4). Catalysed by dihydrolipoyl dehydrogenase: DLDH (125051057).
7) Succinyl-CoA <=> Succinate. GTP + Succinate + CoA <=> GDP + Orthophosphate + Succinyl-CoA (R00432, EC 6.2.1.4). Catalysed by succinyl-CoA synthetase alpha subunit: Scsalpha1 (125053489); succinyl-CoA synthetase beta subunit: ScsbetaG (125056016), ScsbetaA (125061743). Alternatively: ITP + Succinate + CoA <=> IDP + Orthophosphate + Succinyl-CoA (R00727, EC 6.2.1.4). Catalysed by succinyl-CoA synthetase alpha subunit: Scsalpha1; succinyl-CoA synthetase beta subunit: ScsbetaG, ScsbetaA.
8) Succinate <=> Fumarate. Quinone + Succinate <=> Hydroquinone + Fumarate (R02164, EC 1.3.5.1). Catalysed by succinate dehydrogenase (ubiquinone) flavoprotein subunit: SdhA (125060688), 125062867; succinate dehydrogenase (ubiquinone) iron-sulfur subunit: 125051795, SdhB (125063492); succinate dehydrogenase (ubiquinone) cytochrome b560 subunit: 125052452; succinate dehydrogenase (ubiquinone) membrane anchor subunit: SdhD (125054403).
9) Fumarate <=> (S)-Malate. (S)-Malate <=> Fumarate + H2O (R01082, EC 4.2.1.2). Catalysed by fumarate hydratase, class II: 125060507.
10) (S)-Malate <=> Oxaloacetate. (S)-Malate + NAD+ <=> Oxaloacetate + NADH + H+ (R00342, EC 1.1.1.37). Catalysed by malate dehydrogenase: Mdh1 (125055018); malate dehydrogenase: 125053888, Mdh2 (125057814), 125063612.

## Malonate semialdehyde pathway, propanoyl-CoA => acetyl-CoA (module M00013, complete in this genome)
1) Propanoyl-CoA => Propenoyl-CoA. Electron-transferring flavoprotein + Propanoyl-CoA <=> Reduced electron-transferring flavoprotein + Propenoyl-CoA (R04432, EC 1.3.8.1). Catalysed by butyryl-CoA dehydrogenase: Arc42 (125054129). Alternatively: Propanoyl-CoA + Oxygen <=> Propenoyl-CoA + Hydrogen peroxide (R12356, EC 1.3.3.6). Catalysed by acyl-CoA oxidase: 125054536, Acox3 (125054568), ACOX1 (125059492), 125059651, 125059797, 125059913.
2) Propenoyl-CoA => 3-Hydroxypropionyl-CoA. 3-Hydroxypropionyl-CoA <=> Propenoyl-CoA + H2O (R03045, EC 4.2.1.17). Catalysed by enoyl-CoA hydratase: Echs1 (125057894).
3) 3-Hydroxypropionyl-CoA => 3-Hydroxypropanoate. 3-Hydroxypropanoate + CoA <=> 3-Hydroxypropionyl-CoA + H2O (R03158, EC 3.1.2.4). Catalysed by 3-hydroxyisobutyryl-CoA hydrolase: Hibch (125063197).
4) 3-Hydroxypropanoate => 3-Oxopropanoate. 3-Hydroxypropanoate + NAD+ <=> 3-Oxopropanoate + NADH + H+ (R01608, EC 1.1.1.59). Catalysed by 3-hydroxyisobutyrate/3-hydroxypropionate dehydrogenase: hibadh (125049561).
5) 3-Oxopropanoate => Acetyl-CoA. 3-Oxopropanoate + CoA + NAD+ <=> Acetyl-CoA + CO2 + NADH + H+ (R00705, EC 1.2.1.18, 1.2.1.27). Catalysed by malonate-semialdehyde dehydrogenase (acetylating) / methylmalonate-semialdehyde dehydrogenase: 125051605. Alternatively: 3-Oxopropanoate + CoA + NADP+ <=> Acetyl-CoA + CO2 + NADPH + H+ (R00706, EC 1.2.1.18). Catalysed by malonate-semialdehyde dehydrogenase (acetylating) / methylmalonate-semialdehyde dehydrogenase: 125051605.

## Glycine cleavage system (module M00621, complete in this genome)
1) Glycine + Lipoylprotein <=> [Protein]-S8-aminomethyldihydrolipoyllysine + CO2 (R03425, EC 1.4.4.2). Catalysed by glycine cleavage system P protein (glycine dehydrogenase): 125056286.
2) [Protein]-S8-aminomethyldihydrolipoyllysine + Tetrahydrofolate <=> Dihydrolipoylprotein + 5,10-Methylenetetrahydrofolate + Ammonia (R04125, EC 2.1.2.10). Catalysed by glycine cleavage system T protein (aminomethyltransferase): 125053707.
3) Dihydrolipoylprotein => Lipoylprotein. Dihydrolipoylprotein + NAD+ <=> Lipoylprotein + NADH + H+ (R03815, EC 1.8.1.4). Catalysed by dihydrolipoyl dehydrogenase: DLDH.
4) From the substrate of step 2: Glycine + Tetrahydrofolate => Ammonia + 5,10-Methylenetetrahydrofolate. Glycine + Tetrahydrofolate + NAD+ <=> 5,10-Methylenetetrahydrofolate + Ammonia + CO2 + NADH + H+ (R01221, EC 1.4.1.27). Catalysed by glycine cleavage system P protein (glycine dehydrogenase): 125056286; dihydrolipoyl dehydrogenase: DLDH; glycine cleavage system T protein (aminomethyltransferase): 125053707; glycine cleavage system H protein: ppl (125049185), 125062460.

## Serine biosynthesis, glycerate-3P => serine (module M00020, complete in this genome)
1) 3-Phospho-D-glycerate => 3-Phosphonooxypyruvate. 3-Phospho-D-glycerate + NAD+ <=> 3-Phosphonooxypyruvate + NADH + H+ (R01513, EC 1.1.1.95). Catalysed by D-3-phosphoglycerate dehydrogenase / 2-oxoglutarate reductase: 125062248.
2) 3-Phosphonooxypyruvate => O-Phospho-L-serine. O-Phospho-L-serine + 2-Oxoglutarate <=> 3-Phosphonooxypyruvate + L-Glutamate (R04173, EC 2.6.1.52). Catalysed by phosphoserine aminotransferase: Psat1 (125052910).
3) O-Phospho-L-serine => L-Serine. O-Phospho-L-serine + H2O <=> L-Serine + Orthophosphate (R00582, EC 3.1.3.3). Catalysed by phosphoserine phosphatase: aay (125048847).

## Reductive pentose phosphate cycle (Calvin cycle) (module M00165, partly present)
1) CO2 + D-Ribulose 1,5-bisphosphate => 3-Phospho-D-glycerate. Reaction R00024. No gene is listed for this step.
2) 3-Phospho-D-glycerate <=> 3-Phospho-D-glyceroyl phosphate. Reaction R01512 (Pgk), as in step 7 of module M00001.
3) 3-Phospho-D-glyceroyl phosphate <=> D-Glyceraldehyde 3-phosphate. Reaction R01061 (125060782), as in step 6 of module M00001.
4) D-Glyceraldehyde 3-phosphate <=> Glycerone phosphate. Reaction R01015 (Tpi), as in step 5 of module M00001.
5) D-Glyceraldehyde 3-phosphate + Glycerone phosphate <=> D-Fructose 1,6-bisphosphate. Reaction R01068 (125053798, Ald1), as in step 4 of module M00001.
6) D-Fructose 1,6-bisphosphate => D-Fructose 6-phosphate. D-Fructose 1,6-bisphosphate + H2O <=> D-Fructose 6-phosphate + Orthophosphate (R00762, EC 3.1.3.11). Catalysed by fructose-1,6-bisphosphatase I: fbp (125050700).
7) D-Fructose 6-phosphate + D-Glyceraldehyde 3-phosphate <=> D-Erythrose 4-phosphate + D-Xylulose 5-phosphate. Reaction R01067 (125051480), as in step 8 of module M00004.
8) D-Erythrose 4-phosphate + Glycerone phosphate => Sedoheptulose 1,7-bisphosphate. Sedoheptulose 1,7-bisphosphate <=> Glycerone phosphate + D-Erythrose 4-phosphate (R01829, EC 4.1.2.13). Catalysed by fructose-bisphosphate aldolase, class I: 125053798, Ald1.
9) From the product of step 7: D-Erythrose 4-phosphate + D-Fructose 6-phosphate <=> Sedoheptulose 7-phosphate + D-Glyceraldehyde 3-phosphate. Reaction R08575 (Taldo), as in step 7 of module M00004.
10) From the product of step 8: Sedoheptulose 1,7-bisphosphate => Sedoheptulose 7-phosphate. Reaction R01845. No gene is listed for this step.
11) Sedoheptulose 7-phosphate + D-Glyceraldehyde 3-phosphate <=> D-Ribose 5-phosphate + D-Xylulose 5-phosphate. Reaction R01641 (125051480), as in step 6 of module M00004.
12) D-Ribose 5-phosphate <=> D-Ribulose 5-phosphate. Reaction R01056 (Rpi), as in step 5 of module M00004.
13) From the product of step 11: D-Xylulose 5-phosphate <=> D-Ribulose 5-phosphate. Reaction R01529 (Rpe), as in step 4 of module M00004.
14) D-Ribulose 5-phosphate => D-Ribulose 1,5-bisphosphate. Reaction R01523. No gene is listed for this step.

## Photorespiration (module M00532, partly present)
1) D-Ribulose 1,5-bisphosphate => 2-Phosphoglycolate + 3-Phospho-D-glycerate. Reaction R03140. No gene is listed for this step.
2) 2-Phosphoglycolate => Glycolate. 2-Phosphoglycolate + H2O <=> Glycolate + Orthophosphate (R01334, EC 3.1.3.18). Catalysed by phosphoglycolate phosphatase: 125049405.
3) Glycolate + Oxygen <=> Glyoxylate + Hydrogen peroxide (R00475, EC 1.1.3.15). Catalysed by (S)-2-hydroxy-acid oxidase: Hao (125061872).
4) Hydrogen peroxide => Oxygen. 2 Hydrogen peroxide <=> Oxygen + 2 H2O (R00009, EC 1.11.1.6). Catalysed by catalase: 125060335, 125060354, 125060500, Cat (125062304).
5) From the product of step 3: Glyoxylate + L-Glutamate => 2-Oxoglutarate + Glycine. Glycine + 2-Oxoglutarate <=> Glyoxylate + L-Glutamate (R00372, EC 2.6.1.44). Catalysed by alanine-glyoxylate transaminase / (R)-3-amino-2-methylpropionate-pyruvate transaminase: 125057570; alanine-glyoxylate transaminase / serine-glyoxylate transaminase / serine-pyruvate transaminase: Agxt (125053944).
Alternative to step 5: Glyoxylate => Glycine. L-Alanine + Glyoxylate <=> Pyruvate + Glycine (R00369, EC 2.6.1.44). Catalysed by alanine-glyoxylate transaminase / (R)-3-amino-2-methylpropionate-pyruvate transaminase: 125057570; alanine-glyoxylate transaminase / serine-glyoxylate transaminase / serine-pyruvate transaminase: Agxt.
6) Glycine => L-Serine. 5,10-Methylenetetrahydrofolate + Glycine + H2O <=> Tetrahydrofolate + L-Serine (R00945, EC 2.1.2.1). Catalysed by glycine hydroxymethyltransferase: Shmt (125049717).
7) L-Serine + Glyoxylate <=> Hydroxypyruvate + Glycine (R00588, EC 2.6.1.45). Catalysed by alanine-glyoxylate transaminase / serine-glyoxylate transaminase / serine-pyruvate transaminase: Agxt.
8) Hydroxypyruvate => D-Glycerate. Reaction R01388 or R01392. No gene is listed for this step.
9) D-Glycerate => 3-Phospho-D-glycerate. Reaction R01514. No gene is listed for this step.
10) From the product of step 7: Glycine => Ammonia. Reaction R01221 (125056286, DLDH, 125053707, ppl, 125062460), as in step 4 of module M00621.

## Further reactions
Crotonoyl-CoA <=> (S)-3-Hydroxybutanoyl-CoA. (S)-3-Hydroxybutanoyl-CoA <=> Crotonoyl-CoA + H2O (R03026, EC 4.2.1.17). Catalysed by enoyl-CoA hydratase: Echs1.
Acetoacetyl-CoA <=> Acetyl-CoA. 2 Acetyl-CoA <=> CoA + Acetoacetyl-CoA (R00238, EC 2.3.1.9). Catalysed by acetyl-CoA C-acetyltransferase: 125053751, Acat1 (125058959).
Pyruvate => Oxaloacetate. ATP + Pyruvate + HCO3- <=> ADP + Orthophosphate + Oxaloacetate (R00344, EC 6.4.1.1). Catalysed by pyruvate carboxylase: PCB (125051635).
D-Glycerate => 2-Phospho-D-glycerate. D-Glycerate + ATP <=> 2-Phospho-D-glycerate + ADP (R08572, EC 2.7.1.165). Catalysed by glycerate 2-kinase: 125054513.
Oxaloacetate <=> L-Aspartate. L-Aspartate + 2-Oxoglutarate <=> Oxaloacetate + L-Glutamate (R00355, EC 2.6.1.1). Catalysed by aspartate aminotransferase, cytoplasmic: Got1 (125051069); aspartate aminotransferase, mitochondrial: Got2 (125055714).
Pyruvate <=> L-Alanine. L-Alanine + 2-Oxoglutarate <=> Pyruvate + L-Glutamate (R00258, EC 2.6.1.2). Catalysed by alanine transaminase: 125057178.
Acetate => Acetyl-CoA. ATP + Acetate + CoA <=> AMP + Diphosphate + Acetyl-CoA (R00235, EC 6.2.1.1). Catalysed by acetyl-CoA synthetase: AcCoAS (125062446).
(S)-Malate <=> Pyruvate + CO2. (S)-Malate + NADP+ <=> Pyruvate + CO2 + NADPH + H+ (R00216, EC 1.1.1.40). Catalysed by malate dehydrogenase (oxaloacetate-decarboxylating)(NADP+): 125049951, Men-b (125060340), 125060545.
O-Acetyl-L-serine + Hydrogen sulfide => L-Cysteine. O-Acetyl-L-serine + Hydrogen sulfide <=> L-Cysteine + Acetate (R00897, EC 2.5.1.47). Catalysed by cysteine synthase: 125048764, 125048914, 125053639.
D-Ribose 5-phosphate <=> 5-Phospho-alpha-D-ribose 1-diphosphate. ATP + D-Ribose 5-phosphate <=> AMP + 5-Phospho-alpha-D-ribose 1-diphosphate (R01049, EC 2.7.6.1). Catalysed by ribose-phosphate pyrophosphokinase: 125050062, Prps (125050481).
2-Oxoglutarate <=> L-Glutamate. L-Glutamate + NADP+ + H2O <=> 2-Oxoglutarate + Ammonia + NADPH + H+ (R00248, EC 1.4.1.3). Catalysed by glutamate dehydrogenase (NAD(P)+): 125058052, Gdh (125060469).
Pyruvate => Acetyl-CoA. Pyruvate + CoA + NAD+ <=> Acetyl-CoA + CO2 + NADH + H+ (R00209, EC 1.2.1.104). Catalysed by pyruvate dehydrogenase E1 component subunit alpha: L(b002) (125051939); pyruvate dehydrogenase E1 component subunit beta: Pdhb (125057937); dihydrolipoyl dehydrogenase: DLDH; pyruvate dehydrogenase E2 component (dihydrolipoyllysine-residue acetyltransferase): muc (125063129).
Butanoyl-CoA => Crotonoyl-CoA. Butanoyl-CoA + FAD <=> FADH2 + Crotonoyl-CoA (R01175, EC 1.3.3.6, 1.3.8.1). Catalysed by acyl-CoA oxidase: 125054536, Acox3, ACOX1, 125059651, 125059797, 125059913; butyryl-CoA dehydrogenase: Arc42.
2-Oxoglutarate => Succinyl-CoA. 2-Oxoglutarate + CoA + NAD+ <=> Succinyl-CoA + CO2 + NADH + H+ (R08549, EC 1.2.1.105). Catalysed by 2-oxoglutarate dehydrogenase E1 component: 125049385, Nc73EF; dihydrolipoyl dehydrogenase: DLDH; 2-oxoglutarate dehydrogenase E2 component (dihydrolipoamide succinyltransferase): 125058106, 125058322.
alpha-D-Glucose 6-phosphate <=> beta-D-Fructose 6-phosphate (R02740, EC 5.3.1.9). Catalysed by glucose-6-phosphate isomerase: Pgi.
L-Serine => Ammonia + Pyruvate. L-Serine <=> Pyruvate + Ammonia (R00220, EC 4.3.1.19). Catalysed by threonine dehydratase: 125054418, 125054424, 125054426, 125054428, 125054429.
Formaldehyde => Formate. S-Formylglutathione + H2O <=> Formate + Glutathione (R00527, EC 3.1.2.12). Catalysed by S-formylglutathione hydrolase: 125056185.
Formaldehyde => Formate. S-(Hydroxymethyl)glutathione + NAD+ <=> S-Formylglutathione + NADH + H+ (R06983, EC 1.1.1.284). Catalysed by S-(hydroxymethyl)glutathione dehydrogenase / alcohol dehydrogenase: Fdh (125057151).

## Modules complete in this genome
Serine biosynthesis, glycerate-3P => serine (M00020)
Citrate cycle, first carbon oxidation, oxaloacetate => 2-oxoglutarate (M00010)
Citrate cycle, second carbon oxidation, 2-oxoglutarate => oxaloacetate (M00011)
Glycolysis, core module involving three-carbon compounds (M00002)
Pentose phosphate pathway (Pentose phosphate cycle) (M00004)
PRPP biosynthesis, ribose-5P => PRPP (M00005)
Pentose phosphate pathway, oxidative phase, glucose-6P => ribulose-5P (M00006)
Glycolysis (Embden-Meyerhof pathway), glucose => pyruvate (M00001)
Pentose phosphate pathway, non-oxidative phase, fructose-6P => ribose-5P (M00007)
Citrate cycle (TCA cycle, Krebs cycle) (M00009)
Malonate semialdehyde pathway, propanoyl-CoA => acetyl-CoA (M00013)
Glycine cleavage system (M00621)
Pyruvate oxidation, pyruvate => acetyl-CoA (M00307)
